Phosphatidylethanolamine Biosynthesis PE(22:2(13Z,16Z)/18:3(9Z,12Z,15Z)) (SMP0150776, PW152445)

Organism: Bos taurus
Category: Metabolite Pathway / Metabolic
Propagated by homology from SMP0015703

Description:
Phosphatidylethanolamines (PE) are a class of phospholipids that incorporate a phosphoric acid headgroup into a diacylglycerol backbone. They are the second most abundant phospholipid in eukaryotic cell membranes, and contrary to phosphatidylcholine, it is concentrated with phosphatidylserine in the cell membrane's inner leaflet. In Homo sapiens, there exist two phosphatidylethanolamine biosynthesis pathways. In the visualization, all enzymes that are dark green in colour are membrane-localized. The first pathway synthesizes phosphatidylethanolamine from ethanolamine via the Kennedy pathway. First, the cytosol-localized enzyme choline/ethanolamine kinase catalyzes the conversion of choline into phosphocholine. Second, choline-phosphate cytidylyltransferase, localized to the endoplasmic reticulum membrane, catalyzes the conversion of phosphocholine to CDP-choline. Last, choline/ethanolaminephosphotransferase catalyzes phosphatidylcholine biosynthesis from CDP-choline. It requires either magnesium or manganese ions as cofactors. Phosphatidylethanolamine is also synthesized from phosphatidylserine at the mitochondrial inner membrane by phosphatidylserine decarboxylase. Phosphatidylserine, itself, is synthesized using a base-exchange reaction with phosphatidylcholine. This reaction is catalyzed by phosphatidylserine synthase which is located in the endoplasmic reticulum membrane.

Reactions among these elements:
1. Ethanolamine + Adenosine triphosphate => O-Phosphoethanolamine + Adenosine diphosphate + Hydrogen Ion; catalysed by Choline/ethanolamine kinase
2. Cytidine triphosphate + O-Phosphoethanolamine => Pyrophosphate + CDP-ethanolamine; catalysed by Ethanolamine-phosphate cytidylyltransferase (PCYT2)
3. CDP-ethanolamine + DG(22:2(13Z,16Z)/18:3(9Z,12Z,15Z)/0:0) => Cytidine monophosphate + PE(22:2(13Z,16Z)/18:3(9Z,12Z,15Z)); catalysed by Choline/ethanolaminephosphotransferase
4. PC(22:2(13Z,16Z)/18:3(9Z,12Z,15Z)) + L-Serine => Choline + PS(22:2(13Z,16Z)/18:3(9Z,12Z,15Z)); catalysed by Phosphatidylserine synthase
5. PS(22:2(13Z,16Z)/18:3(9Z,12Z,15Z)) => PE(22:2(13Z,16Z)/18:3(9Z,12Z,15Z)) + Carbon dioxide; catalysed by Phosphatidylserine decarboxylase

Proteins:
Ethanolamine-phosphate cytidylyltransferase (PCYT2, Q5EA75)

Metabolites:
Adenosine diphosphate; Adenosine triphosphate; Carbon dioxide; CDP-ethanolamine; Choline; Cytidine monophosphate; Cytidine triphosphate; DG(22:2(13Z,16Z)/18:3(9Z,12Z,15Z)/0:0); Ethanolamine; Hydrogen Ion; L-Serine; O-Phosphoethanolamine; PC(22:2(13Z,16Z)/18:3(9Z,12Z,15Z)); PE(22:2(13Z,16Z)/18:3(9Z,12Z,15Z)); Phosphatidylcholine; PS(22:2(13Z,16Z)/18:3(9Z,12Z,15Z)); Pyrophosphate

References:
PMID 19393038, PMID 16305752, PMID 6859873